iJL208 with inactive CHTNDAe (jclachance/iJL208): Reactions with no subsystem
Organism: an organism or community that the file does not name
13 reactions and 2 genes.

1. Mannose-1-phosphate guanylyltransferase (GDP) (MAN1PT2), EC 2.7.7.22
   GTP + H+ + D-Mannose 1-phosphate => GDP-D-mannose + Phosphate  (cytosol)
   Genes: Mfl278

2. Phosphofructokinase tagatose (PFK_2), EC 2.7.1.11, 2.7.1.144, 2.7.1.56
   ATP + D-Tagatose 6-phosphate <=> ADP + H+ + D-Tagatose 1,6-biphosphate  (cytosol)

3. Phosphofructokinase Sedoheptulose (PFK_3), EC 2.7.1, 2.7.1.11
   ATP + Sedoheptulose 7-phosphate <=> ADP + H+ + Sedoheptulose 1,7-bisphosphate  (cytosol)

4. Biomass objective function (BIOMASS_step1_c)
   0.501149 L-Alanyl-tRNA(Ala) + 0.10969 L-Arginyl-tRNA(Arg) + 0.237151 L-Asparaginyl-tRNA(Asn) + 0.215942 L-Aspartyl-tRNA(Asp) + 0.264309 ATP + 0.100758 CTP + 0.0225456 L-Cysteinyl-tRNA(Cys) + 0.0181164 dATP + 0.00726675 dCTP + 0.00638056 dGTP + 0.018655 dTTP + 0.286069 L-Glutamyl-tRNA(Glu) + 0.524201 Glycyl-tRNA(Gly) + 0.116568 GTP + 0.0462917 L-Histidyl-tRNA(His) + 0.349182 L-Isoleucyl-tRNA(Ile) + 0.33252 L-Leucyl-tRNA(Leu) + 0.373455 L-Lysine-tRNA (Lys) + 0.0884883 L-Methionyl-tRNA (Met) + 0.11983 L-Phenylalanyl-tRNA(Phe) + 0.137718 L-Prolyl-tRNA(Pro) + 0.303266 L-Seryl-tRNA(Ser) + 0.266496 L-Threonyl-tRNA(Thr) + 0.0167442 L-Tryptophanyl-tRNA(Trp) + 0.0821225 L-Tyrosyl-tRNA(Tyr) + 0.211314 UTP + 0.331687 L-Valyl-tRNA(Val) => 0.692949 Diphosphate + 0.501149 tRNA(Ala) + 0.10969 tRNA(Arg) + 0.237151 tRNA(Asn) + 0.215942 tRNA(Asp) + 0.0225456 tRNA(Cys) + 0.286069 tRNA (Glu) + 0.524201 tRNA(Gly) + 0.0462917 tRNA(His) + 0.349182 tRNA(Ile) + 0.33252 tRNA(Leu) + 0.373455 tRNA(Lys) + 0.0884883 tRNA(Met) + 0.11983 tRNA(Phe) + 0.137718 tRNA(Pro) + 0.303266 tRNA(Ser) + 0.266496 tRNA(Thr) + 0.0167442 tRNA(Trp) + 0.0821225 tRNA(Tyr) + 0.331687 tRNA(Val)  (cytosol) Closed in the default model.

5. Biomass objective function (BIOMASS_step2_c)
   0.501149 L-Alanyl-tRNA(Ala) + 0.10969 L-Arginyl-tRNA(Arg) + 0.237151 L-Asparaginyl-tRNA(Asn) + 0.215942 L-Aspartyl-tRNA(Asp) + 5.26431 ATP + 0.022683 Calcium + 0.0256421 Chloride + 0.0154258 Co2+ + 0.100758 CTP + 0.0225456 L-Cysteinyl-tRNA(Cys) + 0.0181164 dATP + 0.00726675 dCTP + 0.00638056 dGTP + 0.018655 dTTP + 0.286069 L-Glutamyl-tRNA(Glu) + 0.524201 Glycyl-tRNA(Gly) + 0.116568 GTP + 5 H2O + 0.0462917 L-Histidyl-tRNA(His) + 0.349182 L-Isoleucyl-tRNA(Ile) + 0.0232514 potassium + 0.33252 L-Leucyl-tRNA(Leu) + 0.373455 L-Lysine-tRNA (Lys) + 0.0884883 L-Methionyl-tRNA (Met) + 0.0374035 magnesium + 0.0165476 Mn2+ + 0.00568403 Molybdate + 0.0395433 Sodium + 0.01 NAD+ + 0.01 NADH + 0.01 NADP+ + 0.01 NADPH + 0.0503974 Ammonium + 0.0154888 Nickel + 0.11983 L-Phenylalanyl-tRNA(Phe) + 0.137718 L-Prolyl-tRNA(Pro) + 0.303266 L-Seryl-tRNA(Ser) + 0.266496 L-Threonyl-tRNA(Thr) + 0.0167442 L-Tryptophanyl-tRNA(Trp) + 0.0821225 L-Tyrosyl-tRNA(Tyr) + 0.211314 UTP + 0.331687 L-Valyl-tRNA(Val) + 0.0138986 Zinc => 5 ADP + 5 H+ + 5 Phosphate + 0.0504187 Diphosphate + 0.501149 tRNA(Ala) + 0.10969 tRNA(Arg) + 0.237151 tRNA(Asn) + 0.215942 tRNA(Asp) + 0.0225456 tRNA(Cys) + 0.286069 tRNA (Glu) + 0.524201 tRNA(Gly) + 0.0462917 tRNA(His) + 0.349182 tRNA(Ile) + 0.33252 tRNA(Leu) + 0.373455 tRNA(Lys) + 0.0884883 tRNA(Met) + 0.11983 tRNA(Phe) + 0.137718 tRNA(Pro) + 0.303266 tRNA(Ser) + 0.266496 tRNA(Thr) + 0.0167442 tRNA(Trp) + 0.0821225 tRNA(Tyr) + 0.331687 tRNA(Val)  (cytosol)

6. Phosphogluconate dehydrogenase (GND), EC 1.1.1.351, 1.1.1.44
   6-Phospho-D-gluconate + NADP+ <=> CO2 + NADPH + D-Ribulose 5-phosphate  (cytosol)

7. Transaldolase (TALA), EC 2.2.1.2
   Glyceraldehyde 3-phosphate + Sedoheptulose 7-phosphate <=> D-Erythrose 4-phosphate + D-Fructose 6-phosphate  (cytosol)

8. Mannose-6-phosphate isomerase (MAN6PI), EC 5.3.1.8
   D-Mannose 6-phosphate <=> D-Fructose 6-phosphate  (cytosol)

9. NADH oxidase H2O forming (NOX2)
   2 H+ + 2 NADH + O2 <=> 2 H2O + 2 NAD+  (cytosol)
   Genes: nox

10. Biomass objective function (BIOMASS_step3_c)
   0.00856101 Capsular polysaccharide Mesoplasma florum [extracellular space] + 0.0056129 Adenosine [cytosol] + 0.501149 L-Alanyl-tRNA(Ala) [cytosol] + 0.00375521 S-Adenosyl-L-methionine [cytosol] + 0.10969 L-Arginyl-tRNA(Arg) [cytosol] + 0.237151 L-Asparaginyl-tRNA(Asn) [cytosol] + 0.215942 L-Aspartyl-tRNA(Asp) [cytosol] + 23.5016 ATP [cytosol] + 0.022683 Calcium [cytosol] + 0.00823566 Choline phosphate [cytosol] + 0.0256421 Chloride [cytosol] + 0.0154258 Co2+ [cytosol] + 0.100758 CTP [cytosol] + 0.0225456 L-Cysteinyl-tRNA(Cys) [cytosol] + 0.00616734 Cytidine [cytosol] + 0.0181164 dATP [cytosol] + 0.00726675 dCTP [cytosol] + 0.00638056 dGTP [cytosol] + 0.018655 dTTP [cytosol] + 0.286069 L-Glutamyl-tRNA(Glu) [cytosol] + 0.524201 Glycyl-tRNA(Gly) [cytosol] + 0.116568 GTP [cytosol] + 23.5016 H2O [cytosol] + 0.0462917 L-Histidyl-tRNA(His) [cytosol] + 0.349182 L-Isoleucyl-tRNA(Ile) [cytosol] + 0.0232514 potassium [cytosol] + 0.33252 L-Leucyl-tRNA(Leu) [cytosol] + 0.373455 L-Lysine-tRNA (Lys) [cytosol] + 0.0884883 L-Methionyl-tRNA (Met) [cytosol] + 0.0374035 magnesium [cytosol] + 0.00329363 5,10-Methylenetetrahydrofolate [cytosol] + 0.0165476 Mn2+ [cytosol] + 0.00568403 Molybdate [cytosol] + 0.0395433 Sodium [cytosol] + 0.01 NAD+ [cytosol] + 0.01 NADH [cytosol] + 0.01 NADP+ [cytosol] + 0.01 NADPH [cytosol] + 0.0503974 Ammonium [cytosol] + 0.0154888 Nickel [cytosol] + 0.0579008 Phosphatidylcholine [cytosol] + 0.0534442 Phosphatidylglycerophosphate [cytosol] + 0.11983 L-Phenylalanyl-tRNA(Phe) [cytosol] + 0.137718 L-Prolyl-tRNA(Pro) [cytosol] + 0.0579071 Phosphatidylserine [cytosol] + 0.0166357 Putrescine [cytosol] + 0.04678 Sulfur [cytosol] + 0.303266 L-Seryl-tRNA(Ser) [cytosol] + 0.0930594 Sphingomyelin betaine [cytosol] + 0.0101167 Spermidine [cytosol] + 0.266496 L-Threonyl-tRNA(Thr) [cytosol] + 0.0167442 L-Tryptophanyl-tRNA(Trp) [cytosol] + 0.0821225 L-Tyrosyl-tRNA(Tyr) [cytosol] + 0.211314 UTP [cytosol] + 0.331687 L-Valyl-tRNA(Val) [cytosol] + 0.0138986 Zinc [cytosol] => 23.5016 ADP [cytosol] + 23.5016 H+ [cytosol] + 23.5016 Phosphate [cytosol] + 0.0504187 Diphosphate [cytosol] + 0.501149 tRNA(Ala) [cytosol] + 0.10969 tRNA(Arg) [cytosol] + 0.237151 tRNA(Asn) [cytosol] + 0.215942 tRNA(Asp) [cytosol] + 0.0225456 tRNA(Cys) [cytosol] + 0.286069 tRNA (Glu) [cytosol] + 0.524201 tRNA(Gly) [cytosol] + 0.0462917 tRNA(His) [cytosol] + 0.349182 tRNA(Ile) [cytosol] + 0.33252 tRNA(Leu) [cytosol] + 0.373455 tRNA(Lys) [cytosol] + 0.0884883 tRNA(Met) [cytosol] + 0.11983 tRNA(Phe) [cytosol] + 0.137718 tRNA(Pro) [cytosol] + 0.303266 tRNA(Ser) [cytosol] + 0.266496 tRNA(Thr) [cytosol] + 0.0167442 tRNA(Trp) [cytosol] + 0.0821225 tRNA(Tyr) [cytosol] + 0.331687 tRNA(Val) [cytosol]

11. Maltose transport via PEP:Pyr PTS (MALTpts)
   Maltose [extracellular space] + Phosphoenolpyruvate [cytosol] => Maltose 6'-phosphate [cytosol] + Pyruvate [cytosol]

12. Maltose 6 phosphate glucosidase (MAL6PG), EC 3.2.1.122
   H2O + Maltose 6'-phosphate => D-Glucose 6-phosphate + D-Glucose  (cytosol)

13. Glucose 6-phosphate dehydrogenase (G6PDH2r), EC 1.1.1.363, 1.1.1.49
   D-Glucose 6-phosphate + NADP+ <=> 6-phospho-D-glucono-1,5-lactone + H+ + NADPH  (cytosol)